KBase model GCF_000166395.1: Glyoxylate and dicarboxylate metabolism
Organism: Leadbetterella byssophila DSM 17132
7 reactions and 9 genes.
The model file names no subsystems; reactions are grouped by the subsystem or pathway that their identifiers have in BiGG, VMH, KEGG or MetaCyc, so a group may be only a fragment of its pathway.

1. hydroxypyruvate aldose-ketose-isomerase (rxn01015_c0), EC 5.3.1.22
   Hydroxypyruvate <=> Tartronate semialdehyde  (cytosol)
   Genes: LBYS_RS15680 and LBYS_RS08790
   KEGG R01394

2. hydrogen-peroxide:hydrogen-peroxide oxidoreductase (rxn00006_c0), EC 1.11.1.21, 1.11.1.6
   2 H2O2 => 2 H2O + O2  (cytosol)
   Genes: LBYS_RS09345 and LBYS_RS14050
   KEGG R00009

3. 4-hydroxy-2-oxoglutarate glyoxylate-lyase (pyruvate-forming) (rxn00328_c0), EC 4.1.3.16, 4.1.3.42
   4-Hydroxy-2-oxoglutarate <=> Pyruvate + Glyoxalate  (cytosol)
   Genes: LBYS_RS08055
   KEGG R00470

4. aldehyde dehydrogenase (glyoxylate, NAD) (rxn05734_c0)
   H2O + NAD + Glyoxalate <=> NADH + 2 H+ + Oxalate  (cytosol)
   Genes: LBYS_RS01065 and LBYS_RS14455

5. 10-Formyltetrahydrofolate amidohydrolase (rxn00691_c0), EC 3.5.1.10
   H2O + 10-Formyltetrahydrofolate => Formate + H+ + Tetrahydrofolate  (cytosol)
   Genes: LBYS_RS13290
   KEGG R00944

6. Formate:NAD+ oxidoreductase (rxn00371_c0), EC 1.17.1.9, 1.2.1.2
   NAD + Formate => NADH + CO2  (cytosol)
   KEGG R00519

7. L-Glutamate:ferredoxin oxidoreductase (transaminating) (rxn12822_c0), EC 1.4.7.1
   2 L-Glutamate + 2 Oxidizedferredoxin <=> 2-Oxoglutarate + L-Glutamine + 2 H+ + 2 Reducedferredoxin  (cytosol)
   Genes: LBYS_RS16540
   KEGG R00021